Aminoacyl-tRNA biosynthesis in Rickettsia prowazekii (strain Madrid E)
Subsystem of Path2Models BMID000000140207, a genome-scale metabolic model of Rickettsia prowazekii (strain Madrid E). It holds 22 reactions and 25 genes.
The model assigns no subsystems; reactions are grouped by the KEGG pathway of their KEGG reaction, so a group may be only a fragment of its pathway. Arrows are two-way because the pipeline did not curate directions.

1. 10-Formyltetrahydrofolate:L-methionyl-tRNA N-formyltransferase, EC 2.1.2.9
   (6S)-5,6,7,8-tetrahydrofolate + N-formylmethionyl-tRNA(fMet) <-> 10-formyltetrahydrofolate(2-) + Met-tRNA(Met)  (intracellular)
   Genes: RP209

2. L-Methionine:tRNAMet ligase (AMP-forming), EC 6.1.1.10
   H(+) + diphosphate(3-) + AMP + Met-tRNA(Met) <-> ATP + L-methionine zwitterion + tRNA(Met)  (intracellular)
   Genes: RP683

3. L-Cysteine:tRNA(Cys) ligase (AMP-forming), EC 6.1.1.16
   H(+) + ATP + L-cysteine zwitterion + tRNA(Cys) <-> diphosphate(3-) + AMP + L-cysteinyl-tRNA(Cys)  (intracellular)
   Genes: RP085

4. L-glutamate:tRNA(Glu) ligase (AMP-forming), EC 6.1.1.17, 6.1.1.24
   ATP + L-glutamate + tRNA(Glu) <-> diphosphate(3-) + AMP + L-glutamyl-tRNA(Glu)  (intracellular)
   Genes: RP325 or RP623

5. Glu-tRNA(Gln):L-glutamine amido-ligase(ADP-forming), EC 6.3.5.7
   H2O + ATP + L-glutamine zwitterion + L-glutamyl-tRNA(Glu) <-> 2 H(+) + ADP + L-glutamate + Gln-tRNA(Gln) + phosphate  (intracellular)
   Genes: RP151 or RP152 or RP153

6. Asp-tRNA(Asn):L-glutamine amido-ligase (ADP-forming), EC 6.3.5.6
   H2O + ATP + L-glutamine zwitterion + L-aspartyl-tRNA(Asn) <-> 2 H(+) + ADP + L-glutamate + Asn-tRNA(Asn) + phosphate  (intracellular)
   Genes: RP151 or RP152 or RP153

7. L-Isoleucine:tRNA(Ile) ligase (AMP-forming), EC 6.1.1.5
   H(+) + diphosphate(3-) + AMP + L-isoleucyl-tRNA(Ile) <-> L-isoleucine zwitterion + ATP + tRNA(Ile)  (intracellular)
   Genes: RP617

8. L-Histidine:tRNA(His) ligase (AMP-forming), EC 6.1.1.21
   H(+) + diphosphate(3-) + AMP + L-histidyl-tRNA(His) <-> L-histidine zwitterion + ATP + tRNA(His)  (intracellular)
   Genes: RP308

9. L-Phenylalanine:tRNA(Ala) ligase (AMP-forming), EC 6.1.1.20
   H(+) + diphosphate(3-) + AMP + L-phenylalanyl-tRNA(Phe) <-> ATP + tRNA(Phe) + L-phenylalanine  (intracellular)
   Genes: RP417 or RP418

10. L-Arginine:tRNA(Arg) ligase (AMP-forming), EC 6.1.1.19
   2 H(+) + diphosphate(3-) + AMP + Arg-tRNA(Arg) <-> ATP + L-argininium(1+) + tRNA(Arg)  (intracellular)
   Genes: RP065

11. glycine:tRNA(Gly) ligase (AMP-forming), EC 6.1.1.14
   H(+) + diphosphate(3-) + AMP + glycyl-tRNA(Gly) <-> glycine + ATP + tRNA(Gly)  (intracellular)
   Genes: RP849 or RP850

12. L-Aspartate:tRNA(Asp) ligase (AMP-forming), EC 6.1.1.12, 6.1.1.23
   ATP + L-aspartate(1-) + tRNA(Asp) <-> diphosphate(3-) + AMP + L-aspartyl-tRNA(Asn)  (intracellular)
   Genes: RP145

13. L-Serine:tRNA(Ser) ligase (AMP-forming), EC 6.1.1.11
   H(+) + diphosphate(3-) + AMP + L-seryl-tRNA(Ser) <-> ATP + L-serine + tRNA(Ser)  (intracellular)
   Genes: RP783

14. L-serine:tRNASec ligase (AMP-forming), EC 6.1.1.11
   H(+) + ATP + L-serine + tRNA(Sec) <-> diphosphate(3-) + AMP + L-seryl-tRNA(Sec)  (intracellular)
   Genes: RP783

15. L-Valine:tRNAVal ligase (AMP-forming), EC 6.1.1.9
   H(+) + diphosphate(3-) + AMP + L-valyl-tRNA(Val) <-> L-valine zwitterion + ATP + tRNA(Val)  (intracellular)
   Genes: RP687

16. L-Alanine:tRNA(Ala) ligase (AMP-forming), EC 6.1.1.7
   H(+) + diphosphate(3-) + AMP + Ala-tRNA(Ala) <-> ATP + L-alanine zwitterion + tRNA(Ala)  (intracellular)
   Genes: RP856

17. L-Lysine:tRNALys ligase (AMP-forming), EC 6.1.1.6
   H(+) + ATP + L-lysinium(1+) + MNXM95609 <-> diphosphate(3-) + AMP + L-lysyl-tRNA(Lys)  (intracellular)
   Genes: RP371

18. L-Leucine:tRNA(Leu) ligase (AMP-forming), EC 6.1.1.4
   H(+) + diphosphate(3-) + AMP + Leu-tRNA(Leu) <-> L-leucine zwitterion + ATP + tRNA(Leu)  (intracellular)
   Genes: RP421

19. L-Threonine:tRNA(Thr) ligase (AMP-forming), EC 6.1.1.3
   H(+) + diphosphate(3-) + AMP + L-threonyl-tRNA(Thr) <-> L-threonine zwitterion + ATP + tRNA(Thr)  (intracellular)
   Genes: RP221

20. L-Tryptophan -tRNA(Trp) ligase (AMP-forming), EC 6.1.1.2
   H(+) + diphosphate(3-) + AMP + L-tryptophyl-tRNA(Trp) <-> ATP + tRNA(Trp) + L-tryptophan zwitterion  (intracellular)
   Genes: RP468

21. L-Tyrosine:tRNA(Tyr) ligase (AMP-forming), EC 6.1.1.1
   H(+) + diphosphate(3-) + AMP + L-tyrosyl-tRNA(Tyr) <-> ATP + L-tyrosine zwitterion + tRNA(Tyr)  (intracellular)
   Genes: RP556

22. L-proline:tRNA(Pro) ligase (AMP-forming), EC 6.1.1.15
   H(+) + diphosphate(3-) + AMP + L-prolyl-tRNA(Pro) <-> L-proline + ATP + tRNA(Pro)  (intracellular)
   Genes: RP384

Genes: RP209, RP325, RP623, RP617, RP308, RP417, RP418, RP065, RP085, RP849, RP850, RP145, RP783, RP683, RP687, RP856, RP371, RP421, RP221, RP468, RP556, RP384, RP151, RP152, RP153